A KEGG organism pathway
Organism: Rubrobacter xylanophilus (Prokaryotes > Bacteria > Actinomycetota > Rubrobacter)
Projected from a reference pathway through KEGG orthologs, so not all of it need apply to this organism.

Reaction sequence 1:
Step 1: Palmitoyl-CoA => trans-Hexadec-2-enoyl-CoA. Palmitoyl-CoA + FAD <=> trans-Hexadec-2-enoyl-CoA + FADH2 (R01279, EC 1.3.8.7). Catalysed by acyl-CoA dehydrogenase: Rxyl_2418, Rxyl_2735.
Step 2: trans-Hexadec-2-enoyl-CoA <=> (S)-3-Hydroxyhexadecanoyl-CoA. (S)-3-Hydroxyhexadecanoyl-CoA <=> trans-Hexadec-2-enoyl-CoA + H2O (R04738, EC 4.2.1.17). Catalysed by 3-hydroxyacyl-CoA dehydrogenase / enoyl-CoA hydratase / 3-hydroxybutyryl-CoA epimerase: Rxyl_2453.
Step 3: (S)-3-Hydroxyhexadecanoyl-CoA <=> 3-Oxopalmitoyl-CoA. (S)-3-Hydroxyhexadecanoyl-CoA + NAD+ <=> 3-Oxopalmitoyl-CoA + NADH + H+ (R04737, EC 1.1.1.35). Catalysed by 3-hydroxyacyl-CoA dehydrogenase / enoyl-CoA hydratase / 3-hydroxybutyryl-CoA epimerase: Rxyl_2453; 3-hydroxyacyl-CoA dehydrogenase: Rxyl_2057.
Step 4: 3-Oxopalmitoyl-CoA <=> Tetradecanoyl-CoA + Acetyl-CoA. Tetradecanoyl-CoA + Acetyl-CoA <=> CoA + 3-Oxopalmitoyl-CoA (R03991, EC 2.3.1.16). Catalysed by acetyl-CoA acyltransferase: Rxyl_2056, Rxyl_2360, Rxyl_2454.
Step 5: Tetradecanoyl-CoA => trans-Tetradec-2-enoyl-CoA. Tetradecanoyl-CoA + FAD <=> trans-Tetradec-2-enoyl-CoA + FADH2 (R03990, EC 1.3.8.7). Catalysed by acyl-CoA dehydrogenase: Rxyl_2418, Rxyl_2735.
Step 6: trans-Tetradec-2-enoyl-CoA <=> (S)-3-Hydroxytetradecanoyl-CoA. (S)-3-Hydroxytetradecanoyl-CoA <=> trans-Tetradec-2-enoyl-CoA + H2O (R04740, EC 4.2.1.17). Catalysed by 3-hydroxyacyl-CoA dehydrogenase / enoyl-CoA hydratase / 3-hydroxybutyryl-CoA epimerase: Rxyl_2453.
Step 7: (S)-3-Hydroxytetradecanoyl-CoA <=> 3-Oxotetradecanoyl-CoA. (S)-3-Hydroxytetradecanoyl-CoA + NAD+ <=> 3-Oxotetradecanoyl-CoA + NADH (R04739, EC 1.1.1.35). Catalysed by 3-hydroxyacyl-CoA dehydrogenase / enoyl-CoA hydratase / 3-hydroxybutyryl-CoA epimerase: Rxyl_2453; 3-hydroxyacyl-CoA dehydrogenase: Rxyl_2057.
Step 8: 3-Oxotetradecanoyl-CoA <=> Lauroyl-CoA + Acetyl-CoA. Lauroyl-CoA + Acetyl-CoA <=> CoA + 3-Oxotetradecanoyl-CoA (R03858, EC 2.3.1.16). Catalysed by acetyl-CoA acyltransferase: Rxyl_2056, Rxyl_2360, Rxyl_2454.
Step 9: Lauroyl-CoA => 2-trans-Dodecenoyl-CoA. Lauroyl-CoA + FAD <=> 2-trans-Dodecenoyl-CoA + FADH2 (R03857, EC 1.3.8.7). Catalysed by acyl-CoA dehydrogenase: Rxyl_2418, Rxyl_2735.
Step 10: 2-trans-Dodecenoyl-CoA <=> (S)-3-Hydroxydodecanoyl-CoA. (S)-3-Hydroxydodecanoyl-CoA <=> 2-trans-Dodecenoyl-CoA + H2O (R04170, EC 4.2.1.17). Catalysed by 3-hydroxyacyl-CoA dehydrogenase / enoyl-CoA hydratase / 3-hydroxybutyryl-CoA epimerase: Rxyl_2453.
Step 11: (S)-3-Hydroxydodecanoyl-CoA <=> 3-Oxododecanoyl-CoA. (S)-3-Hydroxydodecanoyl-CoA + NAD+ <=> 3-Oxododecanoyl-CoA + NADH + H+ (R04741, EC 1.1.1.35). Catalysed by 3-hydroxyacyl-CoA dehydrogenase / enoyl-CoA hydratase / 3-hydroxybutyryl-CoA epimerase: Rxyl_2453; 3-hydroxyacyl-CoA dehydrogenase: Rxyl_2057.
Step 12: 3-Oxododecanoyl-CoA <=> Decanoyl-CoA + Acetyl-CoA. Decanoyl-CoA + Acetyl-CoA <=> CoA + 3-Oxododecanoyl-CoA (R04742, EC 2.3.1.16). Catalysed by acetyl-CoA acyltransferase: Rxyl_2056, Rxyl_2360, Rxyl_2454.
Step 13: Decanoyl-CoA => trans-Dec-2-enoyl-CoA. Decanoyl-CoA + FAD <=> trans-Dec-2-enoyl-CoA + FADH2 (R04754, EC 1.3.8.7). Catalysed by acyl-CoA dehydrogenase: Rxyl_2418, Rxyl_2735.
Step 14: trans-Dec-2-enoyl-CoA <=> (S)-Hydroxydecanoyl-CoA. (S)-Hydroxydecanoyl-CoA <=> trans-Dec-2-enoyl-CoA + H2O (R04744, EC 4.2.1.17). Catalysed by 3-hydroxyacyl-CoA dehydrogenase / enoyl-CoA hydratase / 3-hydroxybutyryl-CoA epimerase: Rxyl_2453.
Step 15: (S)-Hydroxydecanoyl-CoA <=> 3-Oxodecanoyl-CoA. (S)-Hydroxydecanoyl-CoA + NAD+ <=> 3-Oxodecanoyl-CoA + NADH + H+ (R04743, EC 1.1.1.35). Catalysed by 3-hydroxyacyl-CoA dehydrogenase: Rxyl_2057.
Step 16: 3-Oxodecanoyl-CoA <=> Octanoyl-CoA + Acetyl-CoA. Octanoyl-CoA + Acetyl-CoA <=> CoA + 3-Oxodecanoyl-CoA (R03778, EC 2.3.1.16). Catalysed by acetyl-CoA acyltransferase: Rxyl_2056, Rxyl_2360, Rxyl_2454.
Step 17: Octanoyl-CoA => trans-Oct-2-enoyl-CoA. Octanoyl-CoA + FAD <=> trans-Oct-2-enoyl-CoA + FADH2 (R03777, EC 1.3.8.7). Catalysed by acyl-CoA dehydrogenase: Rxyl_2418, Rxyl_2735.
Step 18: trans-Oct-2-enoyl-CoA <=> (S)-3-Hydroxyoctanoyl-CoA. (S)-3-Hydroxyoctanoyl-CoA <=> trans-Oct-2-enoyl-CoA + H2O (R04746, EC 4.2.1.17). Catalysed by 3-hydroxyacyl-CoA dehydrogenase / enoyl-CoA hydratase / 3-hydroxybutyryl-CoA epimerase: Rxyl_2453.
Step 19: (S)-3-Hydroxyoctanoyl-CoA <=> 3-Oxooctanoyl-CoA. (S)-3-Hydroxyoctanoyl-CoA + NAD+ <=> 3-Oxooctanoyl-CoA + NADH + H+ (R04745, EC 1.1.1.35). Catalysed by 3-hydroxyacyl-CoA dehydrogenase / enoyl-CoA hydratase / 3-hydroxybutyryl-CoA epimerase: Rxyl_2453; 3-hydroxyacyl-CoA dehydrogenase: Rxyl_2057.
Step 20: 3-Oxooctanoyl-CoA <=> Hexanoyl-CoA + Acetyl-CoA. Hexanoyl-CoA + Acetyl-CoA <=> CoA + 3-Oxooctanoyl-CoA (R04747, EC 2.3.1.16). Catalysed by acetyl-CoA acyltransferase: Rxyl_2056, Rxyl_2360, Rxyl_2454.
Step 21: Hexanoyl-CoA => trans-Hex-2-enoyl-CoA. Hexanoyl-CoA + FAD <=> trans-Hex-2-enoyl-CoA + FADH2 (R04751, EC 1.3.8.7). Catalysed by acyl-CoA dehydrogenase: Rxyl_2418, Rxyl_2735.
Step 22: trans-Hex-2-enoyl-CoA <=> (S)-Hydroxyhexanoyl-CoA. (S)-Hydroxyhexanoyl-CoA <=> trans-Hex-2-enoyl-CoA + H2O (R04749, EC 4.2.1.17). Catalysed by 3-hydroxyacyl-CoA dehydrogenase / enoyl-CoA hydratase / 3-hydroxybutyryl-CoA epimerase: Rxyl_2453.
Step 23: (S)-Hydroxyhexanoyl-CoA <=> 3-Oxohexanoyl-CoA. (S)-Hydroxyhexanoyl-CoA + NAD+ <=> 3-Oxohexanoyl-CoA + NADH + H+ (R04748, EC 1.1.1.35). Catalysed by 3-hydroxyacyl-CoA dehydrogenase / enoyl-CoA hydratase / 3-hydroxybutyryl-CoA epimerase: Rxyl_2453; 3-hydroxyacyl-CoA dehydrogenase: Rxyl_2057.
Step 24: 3-Oxohexanoyl-CoA <=> Butanoyl-CoA + Acetyl-CoA. Acetyl-CoA + Butanoyl-CoA <=> CoA + 3-Oxohexanoyl-CoA (R01177, EC 2.3.1.16, 2.3.1.9). Catalysed by acetyl-CoA C-acetyltransferase: Rxyl_2389, Rxyl_2530; acetyl-CoA acyltransferase: Rxyl_2056, Rxyl_2360, Rxyl_2454.
Step 25: Butanoyl-CoA <=> Crotonoyl-CoA. Butanoyl-CoA + FAD <=> FADH2 + Crotonoyl-CoA (R01175, EC 1.3.8.7). Catalysed by acyl-CoA dehydrogenase: Rxyl_2418, Rxyl_2735.
Step 26: Crotonoyl-CoA <=> (S)-3-Hydroxybutanoyl-CoA. (S)-3-Hydroxybutanoyl-CoA <=> Crotonoyl-CoA + H2O (R03026, EC 4.2.1.17). Catalysed by 3-hydroxyacyl-CoA dehydrogenase / enoyl-CoA hydratase / 3-hydroxybutyryl-CoA epimerase: Rxyl_2453.
Step 27: (S)-3-Hydroxybutanoyl-CoA <=> Acetoacetyl-CoA. (S)-3-Hydroxybutanoyl-CoA + NAD+ <=> Acetoacetyl-CoA + NADH + H+ (R01975, EC 1.1.1.35). Catalysed by 3-hydroxyacyl-CoA dehydrogenase / enoyl-CoA hydratase / 3-hydroxybutyryl-CoA epimerase: Rxyl_2453; 3-hydroxyacyl-CoA dehydrogenase: Rxyl_2057.
Step 28: Acetoacetyl-CoA <=> Acetyl-CoA. 2 Acetyl-CoA <=> CoA + Acetoacetyl-CoA (R00238, EC 2.3.1.16, 2.3.1.9). Catalysed by acetyl-CoA C-acetyltransferase: Rxyl_2389, Rxyl_2530; acetyl-CoA acyltransferase: Rxyl_2056, Rxyl_2360, Rxyl_2454.

Reaction sequence 2 (genes listed for only part of it):
Step 1: Acetyl-CoA => Malonyl-CoA. ATP + Acetyl-CoA + HCO3- <=> ADP + Orthophosphate + Malonyl-CoA (R00742, EC 6.4.1.2). Catalysed by acetyl-CoA carboxylase, biotin carboxylase subunit: Rxyl_0036, Rxyl_1572; acetyl-CoA carboxylase carboxyl transferase subunit alpha: Rxyl_2087; acetyl-CoA carboxylase carboxyl transferase subunit beta: Rxyl_2088; acetyl-CoA carboxylase biotin carboxyl carrier protein: Rxyl_0035, Rxyl_1573; acetyl-CoA/propionyl-CoA/long-chain acyl-CoA carboxylase, biotin carboxylase, biotin carboxyl carrier protein: Rxyl_2464.
Step 2: Malonyl-CoA => Malonyl-[acyl-carrier protein]. Malonyl-CoA + Acyl-carrier protein <=> CoA + Malonyl-[acyl-carrier protein] (R01626, EC 2.3.1.39). Catalysed by [acyl-carrier-protein] S-malonyltransferase: Rxyl_1379, Rxyl_3058.
Step 3: From the substrate of step 1: Acetyl-CoA => Acetyl-[acyl-carrier protein]. Reaction R01624. No gene is listed for this step.
Step 4: Acetyl-[acyl-carrier protein] + Malonyl-[acyl-carrier protein] => Acetoacetyl-[acp]. Acetyl-[acyl-carrier protein] + Malonyl-[acyl-carrier protein] <=> Acetoacetyl-[acp] + CO2 + Acyl-carrier protein (R04355, EC 2.3.1.179). Catalysed by 3-oxoacyl-[acyl-carrier-protein] synthase II: Rxyl_1081, Rxyl_1383.
* Alternative to steps 3-4: Acetyl-CoA + Malonyl-[acyl-carrier protein] => Acetoacetyl-[acp]. Acetyl-CoA + Malonyl-[acyl-carrier protein] <=> Acetoacetyl-[acp] + CoA + CO2 (R10707, EC 2.3.1.180). Catalysed by 3-oxoacyl-[acyl-carrier-protein] synthase III: Rxyl_1378.

Further reactions:
* Acetoacetyl-[acp] => (3R)-3-Hydroxybutanoyl-[acyl-carrier protein]. (3R)-3-Hydroxybutanoyl-[acyl-carrier protein] + NADP+ <=> Acetoacetyl-[acp] + NADPH + H+ (R04533, EC 1.1.1.100). Catalysed by 3-oxoacyl-[acyl-carrier protein] reductase: Rxyl_1381, Rxyl_2335, Rxyl_2394, Rxyl_2415, Rxyl_2740, Rxyl_3007.
* (3R)-3-Hydroxybutanoyl-[acyl-carrier protein] => But-2-enoyl-[acyl-carrier protein]. (3R)-3-Hydroxybutanoyl-[acyl-carrier protein] <=> But-2-enoyl-[acyl-carrier protein] + H2O (R04428, EC 4.2.1.59). Catalysed by 3-hydroxyacyl-[acyl-carrier-protein] dehydratase: Rxyl_1380.
* Butyryl-[acp] + Malonyl-[acyl-carrier protein] => 3-Oxohexanoyl-[acp]. Butyryl-[acp] + Malonyl-[acyl-carrier protein] <=> 3-Oxohexanoyl-[acp] + CO2 + Acyl-carrier protein (R04952, EC 2.3.1.179). Catalysed by 3-oxoacyl-[acyl-carrier-protein] synthase II: Rxyl_1081, Rxyl_1383.
* 3-Oxohexanoyl-[acp] => (3R)-3-Hydroxyhexanoyl-[acyl-carrier protein]. (3R)-3-Hydroxyhexanoyl-[acyl-carrier protein] + NADP+ <=> 3-Oxohexanoyl-[acp] + NADPH + H+ (R04953, EC 1.1.1.100). Catalysed by 3-oxoacyl-[acyl-carrier protein] reductase: Rxyl_1381, Rxyl_2335, Rxyl_2394, Rxyl_2415, Rxyl_2740, Rxyl_3007.
* (3R)-3-Hydroxyhexanoyl-[acyl-carrier protein] => trans-Hex-2-enoyl-[acp]. (3R)-3-Hydroxyhexanoyl-[acyl-carrier protein] <=> trans-Hex-2-enoyl-[acp] + H2O (R04954, EC 4.2.1.59). Catalysed by 3-hydroxyacyl-[acyl-carrier-protein] dehydratase: Rxyl_1380.
* Hexanoyl-[acp] + Malonyl-[acyl-carrier protein] => 3-Oxooctanoyl-[acp]. Hexanoyl-[acp] + Malonyl-[acyl-carrier protein] <=> 3-Oxooctanoyl-[acp] + CO2 + Acyl-carrier protein (R04957, EC 2.3.1.179). Catalysed by 3-oxoacyl-[acyl-carrier-protein] synthase II: Rxyl_1081, Rxyl_1383.
* 3-Oxooctanoyl-[acp] => (3R)-3-Hydroxyoctanoyl-[acyl-carrier protein]. (3R)-3-Hydroxyoctanoyl-[acyl-carrier protein] + NADP+ <=> 3-Oxooctanoyl-[acp] + NADPH + H+ (R04536, EC 1.1.1.100). Catalysed by 3-oxoacyl-[acyl-carrier protein] reductase: Rxyl_1381, Rxyl_2335, Rxyl_2394, Rxyl_2415, Rxyl_2740, Rxyl_3007.
* (3R)-3-Hydroxyoctanoyl-[acyl-carrier protein] => trans-Oct-2-enoyl-[acp]. (3R)-3-Hydroxyoctanoyl-[acyl-carrier protein] <=> trans-Oct-2-enoyl-[acp] + H2O (R04537, EC 4.2.1.59). Catalysed by 3-hydroxyacyl-[acyl-carrier-protein] dehydratase: Rxyl_1380.
* Octanoyl-[acp] + Malonyl-[acyl-carrier protein] => 3-Oxodecanoyl-[acp]. Octanoyl-[acp] + Malonyl-[acyl-carrier protein] <=> 3-Oxodecanoyl-[acp] + CO2 + Acyl-carrier protein (R04960, EC 2.3.1.179). Catalysed by 3-oxoacyl-[acyl-carrier-protein] synthase II: Rxyl_1081, Rxyl_1383.
* 3-Oxodecanoyl-[acp] => (3R)-3-Hydroxydecanoyl-[acyl-carrier protein]. (3R)-3-Hydroxydecanoyl-[acyl-carrier protein] + NADP+ <=> 3-Oxodecanoyl-[acp] + NADPH (R04534, EC 1.1.1.100). Catalysed by 3-oxoacyl-[acyl-carrier protein] reductase: Rxyl_1381, Rxyl_2335, Rxyl_2394, Rxyl_2415, Rxyl_2740, Rxyl_3007.
* (3R)-3-Hydroxydecanoyl-[acyl-carrier protein] => trans-Dec-2-enoyl-[acp]. (3R)-3-Hydroxydecanoyl-[acyl-carrier protein] <=> trans-Dec-2-enoyl-[acp] + H2O (R04535, EC 4.2.1.59). Catalysed by 3-hydroxyacyl-[acyl-carrier-protein] dehydratase: Rxyl_1380.
* Decanoyl-[acp] + Malonyl-[acyl-carrier protein] => 3-Oxododecanoyl-[acp]. Decanoyl-[acp] + Malonyl-[acyl-carrier protein] <=> 3-Oxododecanoyl-[acp] + CO2 + Acyl-carrier protein (R04963, EC 2.3.1.179). Catalysed by 3-oxoacyl-[acyl-carrier-protein] synthase II: Rxyl_1081, Rxyl_1383.
* 3-Oxododecanoyl-[acp] => (3R)-3-Hydroxydodecanoyl-[acyl-carrier protein]. (3R)-3-Hydroxydodecanoyl-[acyl-carrier protein] + NADP+ <=> 3-Oxododecanoyl-[acp] + NADPH + H+ (R04964, EC 1.1.1.100). Catalysed by 3-oxoacyl-[acyl-carrier protein] reductase: Rxyl_1381, Rxyl_2335, Rxyl_2394, Rxyl_2415, Rxyl_2740, Rxyl_3007.
* (3R)-3-Hydroxydodecanoyl-[acyl-carrier protein] => trans-Dodec-2-enoyl-[acp]. (3R)-3-Hydroxydodecanoyl-[acyl-carrier protein] <=> trans-Dodec-2-enoyl-[acp] + H2O (R04965, EC 4.2.1.59). Catalysed by 3-hydroxyacyl-[acyl-carrier-protein] dehydratase: Rxyl_1380.
* Dodecanoyl-[acyl-carrier protein] + Malonyl-[acyl-carrier protein] => 3-Oxotetradecanoyl-[acp]. Dodecanoyl-[acyl-carrier protein] + Malonyl-[acyl-carrier protein] <=> 3-Oxotetradecanoyl-[acp] + CO2 + Acyl-carrier protein (R04726, EC 2.3.1.179). Catalysed by 3-oxoacyl-[acyl-carrier-protein] synthase II: Rxyl_1081, Rxyl_1383.
* 3-Oxotetradecanoyl-[acp] => (3R)-3-Hydroxytetradecanoyl-[acyl-carrier protein]. (3R)-3-Hydroxytetradecanoyl-[acyl-carrier protein] + NADP+ <=> 3-Oxotetradecanoyl-[acp] + NADPH + H+ (R04566, EC 1.1.1.100). Catalysed by 3-oxoacyl-[acyl-carrier protein] reductase: Rxyl_1381, Rxyl_2335, Rxyl_2394, Rxyl_2415, Rxyl_2740, Rxyl_3007.
* (3R)-3-Hydroxytetradecanoyl-[acyl-carrier protein] => trans-Tetradec-2-enoyl-[acp]. (3R)-3-Hydroxytetradecanoyl-[acyl-carrier protein] <=> trans-Tetradec-2-enoyl-[acp] + H2O (R04568, EC 4.2.1.59). Catalysed by 3-hydroxyacyl-[acyl-carrier-protein] dehydratase: Rxyl_1380.
* Tetradecanoyl-[acp] + Malonyl-[acyl-carrier protein] => 3-Oxohexadecanoyl-[acp]. Tetradecanoyl-[acp] + Malonyl-[acyl-carrier protein] <=> 3-Oxohexadecanoyl-[acp] + CO2 + Acyl-carrier protein (R04968, EC 2.3.1.179). Catalysed by 3-oxoacyl-[acyl-carrier-protein] synthase II: Rxyl_1081, Rxyl_1383.
* 3-Oxohexadecanoyl-[acp] => (3R)-3-Hydroxypalmitoyl-[acyl-carrier protein]. (3R)-3-Hydroxypalmitoyl-[acyl-carrier protein] + NADP+ <=> 3-Oxohexadecanoyl-[acp] + NADPH + H+ (R04543, EC 1.1.1.100). Catalysed by 3-oxoacyl-[acyl-carrier protein] reductase: Rxyl_1381, Rxyl_2335, Rxyl_2394, Rxyl_2415, Rxyl_2740, Rxyl_3007.
* (3R)-3-Hydroxypalmitoyl-[acyl-carrier protein] => trans-Hexadec-2-enoyl-[acp]. (3R)-3-Hydroxypalmitoyl-[acyl-carrier protein] <=> trans-Hexadec-2-enoyl-[acp] + H2O (R04544, EC 4.2.1.59). Catalysed by 3-hydroxyacyl-[acyl-carrier-protein] dehydratase: Rxyl_1380.
* Hexadecanoic acid => Palmitoyl-CoA. ATP + Hexadecanoic acid + CoA <=> AMP + Palmitoyl-CoA + Diphosphate (R01280, EC 6.2.1.3). Catalysed by long-chain-fatty-acid---CoA ligase: Rxyl_0371, Rxyl_1738, Rxyl_2060, Rxyl_2382, Rxyl_2458.
* Hexadecanoyl-[acp] => 3-Oxostearoyl-[acp]. Hexadecanoyl-[acp] + Malonyl-[acyl-carrier protein] <=> 3-Oxostearoyl-[acp] + Acyl-carrier protein + CO2 (R07762, EC 2.3.1.179). Catalysed by 3-oxoacyl-[acyl-carrier-protein] synthase II: Rxyl_1081, Rxyl_1383.
* 3-Oxostearoyl-[acp] => (3R)-3-Hydroxyoctadecanoyl-[acyl-carrier protein]. 3-Oxostearoyl-[acp] + NADPH + H+ <=> (3R)-3-Hydroxyoctadecanoyl-[acyl-carrier protein] + NADP+ (R07763, EC 1.1.1.100). Catalysed by 3-oxoacyl-[acyl-carrier protein] reductase: Rxyl_1381, Rxyl_2335, Rxyl_2394, Rxyl_2415, Rxyl_2740, Rxyl_3007.
* (3R)-3-Hydroxyoctadecanoyl-[acyl-carrier protein] => (2E)-Octadecenoyl-[acp]. (3R)-3-Hydroxyoctadecanoyl-[acyl-carrier protein] <=> (2E)-Octadecenoyl-[acp] + H2O (R07764, EC 2.3.1.-, 4.2.1.-). Catalysed by 3-hydroxyacyl-[acyl-carrier-protein] dehydratase: Rxyl_1380.

The pathway described above: Fatty acid metabolism - Rubrobacter xylanophilus
KEGG pathway rxy01212
Class: Pathway map

Modules complete in this genome:
* beta-Oxidation, acyl-CoA synthesis (M00086)
* Fatty acid biosynthesis, initiation (M00082)
* beta-Oxidation (M00087)
